One subsystem of GCF_916862475 (apachecolab/GEM-Generation-Pipeline), a genome-scale metabolic model of an organism or community that the file does not name: 130 reactions and 118 genes.
The model file names no subsystems; reactions are grouped by the subsystem or pathway that their identifiers have in BiGG, VMH, KEGG or MetaCyc, so a group may be only a fragment of its pathway.

1. 2 Phosphoglycolate transport inout via proton symport
   2-Phosphoglycolate [extracellular space] + H+ [extracellular space] <-> 2-Phosphoglycolate [cytosol] + H+ [cytosol]
   MetaNetX MNXR94822

2. 3  AMP transport inout via proton symport
   3 AMP [extracellular space] + H+ [extracellular space] -> 3 AMP [cytosol] + H+ [cytosol]
   MetaNetX MNXR94856

3. 3  CMP transport in via proton symport
   3 CMP [extracellular space] + H+ [extracellular space] -> 3 CMP [cytosol] + H+ [cytosol]
   MetaNetX MNXR94860

4. 3  UMP transport in via proton symport
   3 UMP [extracellular space] + H+ [extracellular space] -> 3 UMP [cytosol] + H+ [cytosol]
   MetaNetX MNXR94982

5. N-Acetyl-D-glucosamine transport via PEP:Pyr PTS
   N-Acetyl-D-glucosamine [extracellular space] + Phosphoenolpyruvate [cytosol] -> N-Acetyl-D-glucosamine 6-phosphate [cytosol] + Pyruvate [cytosol]
   Genes: WP_056862421.1
   MetaNetX MNXR95253

6. Galactose transport via PTS
   D-Galactose [extracellular space] + Phosphoenolpyruvate [cytosol] <-> D-Galactose 6-phosphate [cytosol] + Pyruvate [cytosol]
   Genes: WP_056862421.1

7. Acetoin transport via ABC system
   R Acetoin [extracellular space] + ATP [cytosol] + H2O [cytosol] -> R Acetoin [cytosol] + ADP [cytosol] + H+ [cytosol] + Phosphate [cytosol]
   Genes: WP_056864531.1
   MetaNetX MNXR95424

8. L-alanine transport via ABC system
   L-Alanine [extracellular space] + ATP [cytosol] + H2O [cytosol] -> ADP [cytosol] + L-Alanine [cytosol] + H+ [cytosol] + Phosphate [cytosol]
   Genes: WP_056865031.1 or WP_056903546.1 or (WP_082503315.1 and WP_228941545.1 and WP_228941546.1)
   MetaNetX MNXR95703

9. Arbutin transport via PEPPyr PTS
   Arbutin [extracellular space] + Phosphoenolpyruvate [cytosol] -> Arbutin 6-phosphate [cytosol] + Pyruvate [cytosol]
   Genes: WP_056862421.1
   Rhea 34943, 34944; MetaNetX MNXR95932

10. L-arabinose transport via ABC system, EC 3.6.3.17
   L-Arabinose [extracellular space] + ATP [cytosol] + H2O [cytosol] -> ADP [cytosol] + L-Arabinose [cytosol] + H+ [cytosol] + Phosphate [cytosol]
   Genes: WP_056903562.1 and WP_228941090.1
   MetaNetX MNXR95935

11. L-ascorbate transport via PEP:Pyr PTS
   L-Ascorbate [extracellular space] + Phosphoenolpyruvate [cytosol] -> L-ascorbate-6-phosphate [cytosol] + Pyruvate [cytosol]
   Genes: WP_056862421.1

12. L-aspartate transport via ABC system, EC 3.6.3.21
   L-Aspartate [extracellular space] + ATP [cytosol] + H2O [cytosol] -> ADP [cytosol] + L-Aspartate [cytosol] + H+ [cytosol] + Phosphate [cytosol]
   Genes: WP_056865031.1 or WP_056903546.1 or (WP_056865031.1 and WP_056903546.1)
   Rhea 29039, 29040; MetaNetX MNXR96103

13. L aspartate reversible transport via proton symport
   L-Aspartate [extracellular space] + H+ [extracellular space] -> L-Aspartate [cytosol] + H+ [cytosol]
   Genes: WP_056864325.1
   MetaNetX MNXR96106

14. Biotin ABC transporter
   ATP [cytosol] + Biotin [extracellular space] + H2O [cytosol] -> ADP [cytosol] + Biotin [cytosol] + H+ [cytosol] + Phosphate [cytosol]
   Genes: WP_228943202.1

15. Butanesulfonate transport via ABC system
   ATP [cytosol] + Butanesulfonate [extracellular space] + H2O [cytosol] -> ADP [cytosol] + Butanesulfonate [cytosol] + H+ [cytosol] + Phosphate [cytosol]
   Genes: WP_228943059.1
   MetaNetX MNXR96350

16. Choline sulfate transport in via ABC system
   ATP [cytosol] + Choline sulfate [extracellular space] + H2O [cytosol] -> ADP [cytosol] + Choline sulfate [cytosol] + H+ [cytosol] + Phosphate [cytosol]
   Genes: WP_228941415.1 or (WP_228941414.1 and WP_228941415.1)
   MetaNetX MNXR96706

17. MNXR1163
   ATP [cytosol] + Chsterol c [extracellular space] + H2O [cytosol] -> ADP [cytosol] + Chsterol c [cytosol] + H+ [cytosol] + Phosphate [cytosol]
   Genes: WP_056864783.1 and WP_056864784.1 and WP_056905349.1 and WP_193662011.1 and WP_193662014.1 and WP_228942308.1 and WP_228942309.1 and WP_228942310.1

18. L-carnitine transport via ABC system
   ATP [cytosol] + L-Carnitine [extracellular space] + H2O [cytosol] -> ADP [cytosol] + L-Carnitine [cytosol] + H+ [cytosol] + Phosphate [cytosol]
   Genes: WP_228941415.1 or (WP_228941414.1 and WP_228941415.1) or (WP_082500385.1 and WP_200919156.1 and WP_228941604.1)
   Rhea 38719, 38720; MetaNetX MNXR96905

19. L-cysteine transport via ABC system, EC 3.6.3.21
   ATP [cytosol] + L-Cysteine [extracellular space] + H2O [cytosol] -> ADP [cytosol] + L-Cysteine [cytosol] + H+ [cytosol] + Phosphate [cytosol]
   Genes: WP_056865031.1 or WP_056903546.1
   Rhea 29783, 29784; MetaNetX MNXR97025

20. Dipeptide transport via ABC system  ala asp
   Ala L asp L [extracellular space] + ATP [cytosol] + H2O [cytosol] -> ADP [cytosol] + Ala L asp L [cytosol] + H+ [cytosol] + Phosphate [cytosol]
   Genes: WP_056862770.1 and WP_056862771.1
   Rhea 37263, 37264; MetaNetX MNXR97467

21. Dipeptide transport via ABC system  gly glu
   ATP [cytosol] + Gly glu L [extracellular space] + H2O [cytosol] -> ADP [cytosol] + Gly glu L [cytosol] + H+ [cytosol] + Phosphate [cytosol]
   Genes: WP_056862770.1 and WP_056862771.1
   MetaNetX MNXR97468

22. Dipeptide transport via ABC system  met ala
   ATP [cytosol] + H2O [cytosol] + Met L ala L C8H16N2O3S [extracellular space] -> ADP [cytosol] + H+ [cytosol] + Met L ala L C8H16N2O3S [cytosol] + Phosphate [cytosol]
   Genes: WP_056862770.1 and WP_056862771.1
   MetaNetX MNXR97470

23. Dipeptide transport via ABC system  gly asp
   ATP [cytosol] + Gly asp L [extracellular space] + H2O [cytosol] -> ADP [cytosol] + Gly asp L [cytosol] + H+ [cytosol] + Phosphate [cytosol]
   Genes: WP_056862770.1 and WP_056862771.1
   MetaNetX MNXR142734

24. Dipeptide transport via ABC system  gly pro L
   ATP [cytosol] + Gly pro L C7H12N2O3 [extracellular space] + H2O [cytosol] -> ADP [cytosol] + Gly pro L C7H12N2O3 [cytosol] + H+ [cytosol] + Phosphate [cytosol]
   Genes: WP_056862770.1 and WP_056862771.1
   MetaNetX MNXR97472

25. Dipeptide transport via ABC system  cgly
   ATP [cytosol] + Cys Gly [extracellular space] + H2O [cytosol] -> ADP [cytosol] + Cys Gly [cytosol] + H+ [cytosol] + Phosphate [cytosol]
   Genes: WP_056862770.1 and WP_056862771.1
   MetaNetX MNXR96656

26. Dipeptide transport via ABC system  ala glu
   Ala L glu L [extracellular space] + ATP [cytosol] + H2O [cytosol] -> ADP [cytosol] + Ala L glu L [cytosol] + H+ [cytosol] + Phosphate [cytosol]
   Genes: WP_056862770.1 and WP_056862771.1
   MetaNetX MNXR97474

27. Dipeptide transport via ABC system  gly asn
   ATP [cytosol] + Gly asn L [extracellular space] + H2O [cytosol] -> ADP [cytosol] + Gly asn L [cytosol] + H+ [cytosol] + Phosphate [cytosol]
   Genes: WP_056862770.1 and WP_056862771.1
   MetaNetX MNXR97479

28. DTMP transport inout via proton symport
   DTMP [extracellular space] + H+ [extracellular space] -> DTMP [cytosol] + H+ [cytosol]
   MetaNetX MNXR97805

29. Ethanesulfonate transport via ABC system
   ATP [cytosol] + Ethanesulfonate [extracellular space] + H2O [cytosol] -> ADP [cytosol] + Ethanesulfonate [cytosol] + H+ [cytosol] + Phosphate [cytosol]
   Genes: WP_228943059.1
   MetaNetX MNXR97977

30. Iron (II) transport via ABC system
   ATP [cytosol] + Fe2+ [extracellular space] + H2O [cytosol] -> ADP [cytosol] + Fe2+ [cytosol] + H+ [cytosol] + Phosphate [cytosol]
   Genes: WP_228942977.1 or (WP_228942977.1 and WP_228943178.1)
   MetaNetX MNXR99504

31. Iron transport from ferric-dicitrate via ABC system
   ATP [cytosol] + Fe(III)dicitrate [extracellular space] + H2O [cytosol] -> ADP [cytosol] + 2 Citrate [cytosol] + Iron (Fe3+) [cytosol] + H+ [cytosol] + Phosphate [cytosol]
   Genes: WP_228943178.1

32. Iron (III) transport via ABC system, EC 3.6.3.30
   ATP [cytosol] + Iron (Fe3+) [extracellular space] + H2O [cytosol] -> ADP [cytosol] + Iron (Fe3+) [cytosol] + H+ [cytosol] + Phosphate [cytosol]
   Genes: WP_056864374.1 or WP_228941426.1 or WP_228942977.1 or WP_228942978.1 or (WP_056864374.1 and WP_228941426.1) or (WP_228941426.1 and WP_228942977.1)
   Rhea 12332, 12333; MetaNetX MNXR99525

33. Iron  III  dicitrate transport via ABC system
   ATP [cytosol] + 2 Citrate [extracellular space] + Iron (Fe3+) [extracellular space] + H2O [cytosol] -> ADP [cytosol] + 2 Citrate [cytosol] + Iron (Fe3+) [cytosol] + H+ [cytosol] + Phosphate [cytosol]
   Genes: WP_200918951.1
   MetaNetX MNXR99538

34. D-fructose transport via PEP:Pyr PTS
   D-Fructose [extracellular space] + Phosphoenolpyruvate [cytosol] -> D-Fructose 1-phosphate [cytosol] + Pyruvate [cytosol]
   Genes: WP_056862421.1 or WP_056863168.1 or (WP_056862421.1 and WP_228942180.1) or (WP_056862421.1 and WP_228943480.1)
   MetaNetX MNXR99661

35. Fumarate reversible transport via symport
   Fumarate [extracellular space] + H+ [extracellular space] -> Fumarate [cytosol] + H+ [cytosol]
   Genes: WP_056862732.1
   MetaNetX MNXR99713

36. Galactitol transport via PEP:Pyr PTS
   Galactitol [extracellular space] + Phosphoenolpyruvate [cytosol] -> Galactitol 1-phosphate [cytosol] + Pyruvate [cytosol]
   Genes: WP_056862421.1
   MetaNetX MNXR100018

37. D-glucosamine transport via PEP:Pyr PTS
   D-Glucosamine [extracellular space] + Phosphoenolpyruvate [cytosol] -> D-Glucosamine 6-phosphate [cytosol] + Pyruvate [cytosol]
   Genes: WP_056862421.1
   MetaNetX MNXR100034

38. D-glucose transport via ABC system, EC 3.6.3.17
   ATP [cytosol] + D-Glucose [extracellular space] + H2O [cytosol] -> ADP [cytosol] + D-Glucose [cytosol] + H+ [cytosol] + Phosphate [cytosol]
   Genes: (WP_056903562.1 and WP_200920153.1 and WP_228941350.1) or (WP_165699020.1 and WP_228941347.1 and WP_228941348.1 and WP_228941349.1)
   MetaNetX MNXR100236

39. D-glucose transport via PEP:Pyr PTS
   D-Glucose [extracellular space] + Phosphoenolpyruvate [cytosol] -> D-Glucose 6-phosphate [cytosol] + Pyruvate [cytosol]
   Genes: WP_056862421.1
   MetaNetX MNXR100237

40. L-glutamine transport via ABC system, EC 3.6.3.21
   ATP [cytosol] + L-Glutamine [extracellular space] + H2O [cytosol] -> ADP [cytosol] + L-Glutamine [cytosol] + H+ [cytosol] + Phosphate [cytosol]
   Genes: WP_056863171.1 or WP_056865031.1 or WP_056903546.1 or WP_228943005.1 or (WP_056903547.1 and WP_228942989.1) or (WP_056865031.1 and WP_056903546.1 and WP_056903547.1)
   Rhea 29895, 29896; MetaNetX MNXR100258

41. L-glutamate transport via ABC system, EC 3.6.3.21
   ATP [cytosol] + L-Glutamate [extracellular space] + H2O [cytosol] -> ADP [cytosol] + L-Glutamate [cytosol] + H+ [cytosol] + Phosphate [cytosol]
   Genes: WP_056865031.1 or WP_056903546.1 or (WP_056865031.1 and WP_056903546.1)
   Rhea 29035, 29036; MetaNetX MNXR100299

42. L glutamate transport via proton symport  reversible
   L-Glutamate [extracellular space] + H+ [extracellular space] -> L-Glutamate [cytosol] + H+ [cytosol]
   Genes: WP_056864325.1
   MetaNetX MNXR100300

43. Na+/glutamate symport
   L-Glutamate [extracellular space] + Sodium [extracellular space] -> L-Glutamate [cytosol] + Sodium [cytosol]
   Genes: WP_056864325.1
   Rhea 29031, 29032; MetaNetX MNXR100285

44. Glycine betaine transport via ABC system
   ATP [cytosol] + Glycine betaine [extracellular space] + H2O [cytosol] -> ADP [cytosol] + Glycine betaine [cytosol] + H+ [cytosol] + Phosphate [cytosol]
   Genes: WP_228941414.1 or (WP_228941414.1 and WP_228941415.1) or (WP_082500385.1 and WP_200919156.1 and WP_228941604.1)
   Rhea 32783, 32784; MetaNetX MNXR100314

45. Glycine betaine transport via proton symport, reversible
   Glycine betaine [extracellular space] + H+ [extracellular space] -> Glycine betaine [cytosol] + H+ [cytosol]
   Genes: WP_228941523.1
   MetaNetX MNXR100315

46. Sn-Glycerol 3-phosphate transport via ABC system, EC 3.6.3.20
   ATP [cytosol] + Glycerol 3-phosphate [extracellular space] + H2O [cytosol] -> ADP [cytosol] + Glycerol 3-phosphate [cytosol] + H+ [cytosol] + Phosphate [cytosol]
   Genes: WP_228941350.1
   Rhea 21668, 21669; MetaNetX MNXR100320

47. Glycine transport via ABC system
   ATP [cytosol] + Glycine [periplasm] + H2O [cytosol] -> ADP [cytosol] + Glycine [cytosol] + H+ [cytosol] + Phosphate [cytosol]
   Genes: WP_228942989.1 or (WP_056862538.1 and WP_056862541.1 and WP_056904499.1 and WP_156697704.1 and WP_228943039.1)
   MetaNetX MNXR100367

48. Glutathione transport
   ATP [cytosol] + Reduced glutathione [extracellular space] + H2O [cytosol] -> ADP [cytosol] + Reduced glutathione [cytosol] + H+ [cytosol] + Phosphate [cytosol]
   Genes: WP_056862771.1 or WP_056903546.1 or WP_228943334.1

49. H2s transport (diffusion)
   Hydrogen sulfide [cytosol] <-> Hydrogen sulfide [extracellular space]
   Genes: none (spontaneous)
   MetaNetX MNXR100494

50. Hexanesulfonate transport via ABC system
   ATP [cytosol] + H2O [cytosol] + Hexanesulfonate [extracellular space] -> ADP [cytosol] + H+ [cytosol] + Hexanesulfonate [cytosol] + Phosphate [cytosol]
   Genes: WP_228943059.1
   MetaNetX MNXR100620

51. L-histidine transport via ABC system, EC 3.6.3.21
   ATP [cytosol] + H2O [cytosol] + L-Histidine [extracellular space] -> ADP [cytosol] + H+ [cytosol] + L-Histidine [cytosol] + Phosphate [cytosol]
   Genes: WP_056865031.1 or WP_056903546.1 or WP_228942989.1
   Rhea 29891, 29892; MetaNetX MNXR100644

52. Ydroxyphenylacetate transport in via proton symporter
   4-Hydroxyphenylacetate [extracellular space] + H+ [extracellular space] -> 4-Hydroxyphenylacetate [cytosol] + H+ [cytosol]
   MetaNetX MNXR95020

53. L-isoleucine transport via ABC system
   ATP [cytosol] + H2O [cytosol] + L-Isoleucine [extracellular space] -> ADP [cytosol] + H+ [cytosol] + L-Isoleucine [cytosol] + Phosphate [cytosol]
   Genes: WP_056865031.1 or WP_056903546.1 or (WP_082503315.1 and WP_228941545.1 and WP_228941546.1)
   Rhea 29819, 29820; MetaNetX MNXR100821

54. Isethionate transport via ABC system
   ATP [cytosol] + H2O [cytosol] + Isethionate [extracellular space] -> ADP [cytosol] + H+ [cytosol] + Isethionate [cytosol] + Phosphate [cytosol]
   Genes: WP_228943059.1
   MetaNetX MNXR100880

55. Potassium ABC transporter, EC 3.6.3.10, 3.6.3.12
   ATP [cytosol] + H2O [cytosol] + Potassium [extracellular space] -> ADP [cytosol] + H+ [cytosol] + Potassium [cytosol] + Phosphate [cytosol]
   Genes: WP_228942449.1 or (WP_056903561.1 and WP_228941088.1 and WP_228941188.1)
   Rhea 16777, 16778; MetaNetX MNXR100657

56. Potassium transport via uniport (facilitated diffusion)
   Potassium [extracellular space] <-> Potassium [cytosol]
   Genes: WP_056863235.1 or (WP_056862594.1 and WP_228943531.1)
   Rhea 29463, 29464; MetaNetX MNXR100950

57. Lactose transport via ABC system (import)
   ATP [cytosol] + H2O [cytosol] + Lactose [extracellular space] -> ADP [cytosol] + H+ [cytosol] + Lactose [cytosol] + Phosphate [cytosol]
   Genes: WP_056903562.1
   MetaNetX MNXR101024

58. Cysteate transport via ABC system
   L-Cysteate [extracellular space] + ATP [cytosol] + H2O [cytosol] -> L-Cysteate [cytosol] + ADP [cytosol] + H+ [cytosol] + Phosphate [cytosol]
   Genes: WP_228943059.1
   MetaNetX MNXR101033

59. L-leucine transport via ABC system
   ATP [cytosol] + H2O [cytosol] + L-Leucine [extracellular space] -> ADP [cytosol] + H+ [cytosol] + L-Leucine [cytosol] + Phosphate [cytosol]
   Genes: WP_056865031.1 or WP_056903546.1 or (WP_082503315.1 and WP_228941545.1 and WP_228941546.1)
   Rhea 29807, 29808; MetaNetX MNXR101054

60. L-leucine transport in via sodium symport
   L-Leucine [periplasm] + Sodium [periplasm] <-> L-Leucine [cytosol] + Sodium [cytosol]
   Rhea 29263, 29264; MetaNetX MNXR101056

61. L lysine transport out via proton antiport reversible
   H+ [extracellular space] + L-Lysine [cytosol] -> H+ [cytosol] + L-Lysine [extracellular space]
   Genes: WP_156697944.1
   MetaNetX MNXR101267

62. MALTHPabc
   ATP [cytosol] + H2O [cytosol] + Maltoheptaose [extracellular space] -> ADP [cytosol] + H+ [cytosol] + Maltoheptaose [cytosol] + Phosphate [cytosol]
   Genes: WP_165699020.1 and WP_228941348.1 and WP_228941349.1
   MetaNetX MNXR101352

63. Maltose transport via ABC system, EC 3.6.3.19
   ATP [cytosol] + H2O [cytosol] + Maltose [extracellular space] -> ADP [cytosol] + H+ [cytosol] + Maltose [cytosol] + Phosphate [cytosol]
   Genes: WP_228941392.1 or (WP_056903562.1 and WP_200920153.1 and WP_228941350.1) or (WP_165699020.1 and WP_228941347.1 and WP_228941348.1 and WP_228941349.1)
   Rhea 22132, 22133; MetaNetX MNXR101362

64. Maltose transport via PEP:Pyr PTS
   Maltose [extracellular space] + Phosphoenolpyruvate [cytosol] -> Maltose 6'-phosphate [cytosol] + Pyruvate [cytosol]
   Genes: WP_056862421.1
   MetaNetX MNXR101363

65. L malate reversible transport via proton symport
   H+ [extracellular space] + L-Malate [extracellular space] -> H+ [cytosol] + L-Malate [cytosol]
   Genes: WP_056862732.1
   MetaNetX MNXR101372

66. D-mannose transport via PEP:Pyr PTS
   D-Mannose [extracellular space] + Phosphoenolpyruvate [cytosol] -> D-Mannose 6-phosphate [cytosol] + Pyruvate [cytosol]
   Genes: WP_056862421.1 or (WP_056862421.1 and WP_228943480.1)
   MetaNetX MNXR101401

67. D-methionine transport via ABC system
   ATP [cytosol] + H2O [cytosol] + D-Methionine [extracellular space] -> ADP [cytosol] + H+ [cytosol] + D-Methionine [cytosol] + Phosphate [cytosol]
   Genes: WP_056864531.1
   Rhea 29767, 29768; MetaNetX MNXR101472

68. L methionine R oxide transport via ABC system
   ATP [cytosol] + H2O [cytosol] + L methionine R oxide [extracellular space] -> ADP [cytosol] + H+ [cytosol] + L methionine R oxide [cytosol] + Phosphate [cytosol]
   Genes: WP_056864531.1
   MetaNetX MNXR101487

69. L methionine S oxide transport via ABC system
   ATP [cytosol] + H2O [cytosol] + L Methionine S oxide [extracellular space] -> ADP [cytosol] + H+ [cytosol] + L Methionine S oxide [cytosol] + Phosphate [cytosol]
   Genes: WP_056864531.1
   MetaNetX MNXR101482

70. L-methionine transport via ABC system
   ATP [cytosol] + H2O [cytosol] + L-Methionine [extracellular space] -> ADP [cytosol] + H+ [cytosol] + L-Methionine [cytosol] + Phosphate [cytosol]
   Genes: WP_056864531.1 or WP_056865031.1 or WP_056903546.1
   Rhea 29779, 29780; MetaNetX MNXR101489

71. Magnesium transport in/out via permease (no H+)
   Magnesium [cytosol] <-> Magnesium [extracellular space]
   Genes: WP_162242278.1 or WP_193661215.1 or WP_228943510.1
   Rhea 29827, 29828; MetaNetX MNXR101507

72. Mannitol transport via PEP:Pyr PTS
   D-Mannitol [extracellular space] + Phosphoenolpyruvate [cytosol] -> D-Mannitol 1-phosphate [cytosol] + Pyruvate [cytosol]
   Genes: WP_056862421.1
   MetaNetX MNXR101677

73. Manganese transport via ABC system, EC 3.6.3.35
   ATP [cytosol] + H2O [cytosol] + Manganese [extracellular space] -> ADP [cytosol] + H+ [cytosol] + Manganese [cytosol] + Phosphate [cytosol]
   Genes: WP_056864331.1 or WP_056864374.1 or WP_228942579.1
   Rhea 17365, 17366; MetaNetX MNXR101680

74. Manganese transport in via proton symport
   H+ [extracellular space] + Manganese [extracellular space] -> H+ [cytosol] + Manganese [cytosol]
   Genes: WP_056863167.1
   Rhea 29007, 29008; MetaNetX MNXR101681

75. Methanesulfonate transport via ABC system
   ATP [cytosol] + H2O [cytosol] + Methanesulfonate [extracellular space] -> ADP [cytosol] + H+ [cytosol] + Methanesulfonate [cytosol] + Phosphate [cytosol]
   Genes: WP_228943059.1
   MetaNetX MNXR101741

76. Sodium proton antiporter (H:NA is 2)
   2 H+ [extracellular space] + Sodium [cytosol] -> 2 H+ [cytosol] + Sodium [extracellular space]
   Genes: WP_228941561.1 or (WP_228941561.1 and WP_228941562.1)
   Rhea 29251, 29252; MetaNetX MNXR101915

77. Nickel transport via ABC system, EC 3.6.3.24
   ATP [cytosol] + H2O [cytosol] + Nickel [extracellular space] -> ADP [cytosol] + H+ [cytosol] + Nickel [cytosol] + Phosphate [cytosol]
   Genes: WP_228943334.1
   Rhea 15557, 15558; MetaNetX MNXR101959

78. Phosphate transport via ABC system, EC 3.6.3.27
   ATP [cytosol] + H2O [cytosol] + Phosphate [extracellular space] -> ADP [cytosol] + H+ [cytosol] + 2 Phosphate [cytosol]
   Genes: WP_056863405.1 or WP_056863412.1 or (WP_056863403.1 and WP_056863404.1) or (WP_056863404.1 and WP_228942507.1) or (WP_056863403.1 and WP_056863404.1 and WP_228942507.1)
   Rhea 24440, 24441; MetaNetX MNXR102870

79. Tripeptide Opp3 transport
   ATP [cytosol] + H2O [cytosol] + Proline-histidine-glutamine tripeptide [extracellular space] -> ADP [cytosol] + H+ [cytosol] + Phosphate [cytosol] + Proline-histidine-glutamine tripeptide [cytosol]
   Genes: WP_056862771.1

80. L-proline transport via ABC system
   ATP [cytosol] + H2O [cytosol] + L-Proline [extracellular space] -> ADP [cytosol] + H+ [cytosol] + Phosphate [cytosol] + L-Proline [cytosol]
   Genes: WP_056865031.1 or WP_056903546.1 or WP_228941414.1 or (WP_082500385.1 and WP_200919156.1 and WP_228941604.1)
   Rhea 29815, 29816; MetaNetX MNXR103210

81. Putrescine transport via ABC system, EC 3.6.3.31
   ATP [cytosol] + H2O [cytosol] + Putrescine [extracellular space] -> ADP [cytosol] + H+ [cytosol] + Phosphate [cytosol] + Putrescine [cytosol]
   Genes: WP_228941595.1 or WP_228941795.1 or (WP_228941793.1 and WP_228941794.1 and WP_228941795.1 and WP_228941796.1)
   Rhea 29995, 29996; MetaNetX MNXR103338

82. Raffinose transport in via proton symport
   H+ [extracellular space] + Raffinose [extracellular space] -> H+ [cytosol] + Raffinose [cytosol]
   MetaNetX MNXR103416

83. Riboflavin transport in via proton symport
   H+ [extracellular space] + Riboflavin C17H20N4O6 [extracellular space] -> H+ [cytosol] + Riboflavin C17H20N4O6 [cytosol]
   MetaNetX MNXR104030

84. L-rhamnose transport (ATP-dependent)
   ATP [cytosol] + H2O [cytosol] + L-Rhamnose [extracellular space] -> ADP [cytosol] + H+ [cytosol] + Phosphate [cytosol] + L-Rhamnose [cytosol]
   Genes: WP_056862771.1 and WP_228943337.1
   MetaNetX MNXR104040

85. Tripeptide transport
   ATP [cytosol] + H2O [cytosol] + Serine-glutamine-glycine tripeptide [extracellular space] -> ADP [cytosol] + H+ [cytosol] + Phosphate [cytosol] + Serine-glutamine-glycine tripeptide [cytosol]
   Genes: WP_056862771.1

86. L-serine transport via ABC system (periplasm)
   ATP [cytosol] + H2O [cytosol] + L-Serine [periplasm] -> ADP [cytosol] + H+ [cytosol] + Phosphate [cytosol] + L-Serine [cytosol]
   Genes: WP_056862538.1 and WP_056862541.1 and WP_056904499.1 and WP_156697704.1 and WP_228943039.1
   MetaNetX MNXR104351

87. Siderophore Mediated Iron Acquisition: Staphyloferrin A transport via ABC
   ATP [cytosol] + H2O [cytosol] + Iron bound extracellular staphyloferrin B [extracellular space] -> ADP [cytosol] + Fe2+ [cytosol] + H+ [cytosol] + Phosphate [cytosol] + Staphyloferrin B [cytosol]
   Genes: WP_228942977.1 and WP_228943178.1

88. Siderophore Mediated Iron Acquisition: Staphyloferrin B transport via ABC
   ATP [cytosol] + H2O [cytosol] + Iron bound extracellular staphyloferrin A [extracellular space] -> ADP [cytosol] + Fe2+ [cytosol] + H+ [cytosol] + Phosphate [cytosol] + Staphyloferrin A [cytosol]
   Genes: WP_228942977.1

89. Siderophore Mediated Iron Acquisition: Staphyloferrin A export
   ATP [cytosol] + H2O [cytosol] + Staphyloferrin A [cytosol] -> ADP [cytosol] + H+ [cytosol] + Phosphate [cytosol] + Staphyloferrin A [extracellular space]
   Genes: WP_228942977.1 and WP_228943178.1

90. STFRNAt
   Staphyloferrin A [cytosol] -> Staphyloferrin A [extracellular space]
   Genes: WP_228942193.1

91. Sulfate transport in via proton symport
   H+ [extracellular space] + Sulfate [extracellular space] -> H+ [cytosol] + Sulfate [cytosol]
   Genes: WP_056863198.1 or WP_228942435.1 or WP_228943084.1
   Rhea 28574, 28575; MetaNetX MNXR104466

92. Spermidine transport via ABC system, EC 3.6.3.31
   ATP [cytosol] + H2O [cytosol] + Spermidine [extracellular space] -> ADP [cytosol] + H+ [cytosol] + Phosphate [cytosol] + Spermidine [cytosol]
   Genes: WP_228941793.1 or WP_228941795.1
   Rhea 29999, 30000; MetaNetX MNXR104494

93. Sucrose ABC transporter (periplasm)
   ATP [cytosol] + H2O [cytosol] + Sucrose [periplasm] -> ADP [cytosol] + H+ [cytosol] + Phosphate [cytosol] + Sucrose [cytosol]
   Genes: WP_056862186.1 and WP_056862187.1 and WP_082499881.1
   MetaNetX MNXR104639

94. Sucrose transport via PEP:Pyr PTS
   Phosphoenolpyruvate [cytosol] + Sucrose [extracellular space] -> Pyruvate [cytosol] + Sucrose 6-phosphate [cytosol]
   Genes: WP_056862421.1
   MetaNetX MNXR104643

95. Sulfoacetate transport via ABC system
   ATP [cytosol] + H2O [cytosol] + Sulfoacetate [extracellular space] -> ADP [cytosol] + H+ [cytosol] + Phosphate [cytosol] + Sulfoacetate [cytosol]
   Genes: WP_228943059.1
   MetaNetX MNXR104645

96. Sulfate transport via ABC system, EC 3.6.3.25
   ATP [cytosol] + H2O [cytosol] + Sulfate [extracellular space] -> ADP [cytosol] + H+ [cytosol] + Phosphate [cytosol] + Sulfate [cytosol]
   Genes: WP_228943170.1 or (WP_056864809.1 and WP_228943170.1 and WP_228943171.1 and WP_228943172.1)
   Rhea 10192, 10193; MetaNetX MNXR104655

97. Taurine transport via ABC system, EC 3.6.3.36
   ATP [cytosol] + H2O [cytosol] + Taurine [extracellular space] -> ADP [cytosol] + H+ [cytosol] + Phosphate [cytosol] + Taurine [cytosol]
   Genes: WP_228943059.1 or (WP_228943059.1 and WP_228943060.1) or (WP_228943059.1 and WP_228943060.1 and WP_228943061.1)
   Rhea 14613, 14614; MetaNetX MNXR104732

98. L threonine reversible transport via proton symport
   H+ [extracellular space] + L-Threonine [extracellular space] -> H+ [cytosol] + L-Threonine [cytosol]
   Genes: WP_228941103.1
   Rhea 28883, 28884; MetaNetX MNXR104850

99. Trehalose  transport via ABC system
   ATP [cytosol] + H2O [cytosol] + Trehalose [extracellular space] -> ADP [cytosol] + H+ [cytosol] + Phosphate [cytosol] + Trehalose [cytosol]
   Genes: WP_165699020.1 and WP_228941348.1 and WP_228941349.1
   MetaNetX MNXR104930

100. Trehalose transport via PEP:Pyr PTS, EC 2.7.1.69
   Phosphoenolpyruvate [cytosol] + Trehalose [extracellular space] -> Pyruvate [cytosol] + Alpha,alpha'-Trehalose 6-phosphate [cytosol]
   Genes: WP_056862421.1
   MetaNetX MNXR104931

101. Thiosulfate permease
   H+ [extracellular space] + Thiosulfate [extracellular space] -> H+ [cytosol] + Thiosulfate [cytosol]
   Genes: WP_228941800.1

102. Thiosulfate transport via ABC system, EC 3.6.3.25
   ATP [cytosol] + H2O [cytosol] + Thiosulfate [extracellular space] -> ADP [cytosol] + H+ [cytosol] + Phosphate [cytosol] + Thiosulfate [cytosol]
   Genes: WP_056864809.1 and WP_228943170.1 and WP_228943171.1 and WP_228943172.1
   Rhea 29871, 29872; MetaNetX MNXR104964

103. Tetracyline/H+ Antiport
   H+ [extracellular space] + Tetracycline [cytosol] -> H+ [cytosol] + Tetracycline [extracellular space]
   Genes: WP_228942387.1

104. Uracil transport in via proton symport
   H+ [extracellular space] + Uracil [extracellular space] -> H+ [cytosol] + Uracil [cytosol]
   Genes: WP_228941669.1
   Rhea 29239, 29240; MetaNetX MNXR105148

105. L-valine transport via ABC system
   ATP [cytosol] + H2O [cytosol] + L-Valine [extracellular space] -> ADP [cytosol] + H+ [cytosol] + Phosphate [cytosol] + L-Valine [cytosol]
   Genes: WP_056865031.1 or WP_056903546.1 or (WP_082503315.1 and WP_228941545.1 and WP_228941546.1)
   Rhea 29803, 29804; MetaNetX MNXR105187

106. D-xylose transport via ABC system
   ATP [cytosol] + H2O [cytosol] + D-Xylose [extracellular space] -> ADP [cytosol] + H+ [cytosol] + Phosphate [cytosol] + D-Xylose [cytosol]
   Genes: WP_228941770.1 or (WP_056862771.1 and WP_228943337.1)
   Rhea 29899, 29900; MetaNetX MNXR105268

107. Zinc transport via ABC system, EC 3.6.3.5
   ATP [cytosol] + H2O [cytosol] + Zinc [extracellular space] -> ADP [cytosol] + H+ [cytosol] + Phosphate [cytosol] + Zinc [cytosol]
   Genes: WP_056864374.1 or WP_056903903.1 or WP_228941716.1 or (WP_056903903.1 and WP_228942579.1) or (WP_056863723.1 and WP_056903903.1 and WP_228942580.1)
   Rhea 29795, 29796; MetaNetX MNXR105281

108. Calcium transport inout via proton antiporter
   Calcium [cytosol] + H+ [extracellular space] -> Calcium [extracellular space] + H+ [cytosol]
   Genes: WP_056863753.1
   MetaNetX MNXR96437

109. Citrate transport in via Ca complex
   Calcium [extracellular space] + Citrate [extracellular space] + H+ [extracellular space] -> Calcium [cytosol] + Citrate [cytosol] + H+ [cytosol]
   MetaNetX MNXR96744

110. Choline transport via ABC system
   ATP [cytosol] + Choline [extracellular space] + H2O [cytosol] -> ADP [cytosol] + Choline [cytosol] + H+ [cytosol] + Phosphate [cytosol]
   Genes: WP_228941414.1 or WP_228941415.1 or (WP_228941414.1 and WP_228941415.1) or (WP_082500385.1 and WP_200919156.1 and WP_228941604.1)
   Rhea 38715, 38716; MetaNetX MNXR96691

111. T00114b
   ATP [cytosol] + Choline [cytosol] + H2O [cytosol] -> ADP [cytosol] + Choline [extracellular space] + H+ [cytosol] + Phosphate [cytosol]
   Genes: WP_082500385.1 and WP_200919156.1 and WP_228941604.1

112. Cobalt (Co+2) transport via diffusion (extracellular to cytoplasm)
   Co2+ [cytosol] <-> Co2+ [extracellular space]
   Genes: WP_162242278.1 or WP_228943510.1
   Rhea 28578, 28579; MetaNetX MNXR96821

113. Cobalt transport via ABC system
   ATP [cytosol] + Co2+ [extracellular space] + H2O [cytosol] -> ADP [cytosol] + Co2+ [cytosol] + H+ [cytosol] + Phosphate [cytosol]
   Genes: WP_056863773.1 or WP_228941716.1
   Rhea 32779, 32780; MetaNetX MNXR96862

114. Copper transport via ABC system, EC 3.6.3.4
   ATP [cytosol] + Copper [extracellular space] + H2O [cytosol] -> ADP [cytosol] + Copper [cytosol] + H+ [cytosol] + Phosphate [cytosol]
   Genes: WP_056863401.1
   Rhea 10376, 10377; MetaNetX MNXR96952

115. Copper export via ATPase, EC 3.6.3.4
   ATP [cytosol] + Copper [cytosol] + H2O [cytosol] -> ADP [cytosol] + Copper [extracellular space] + H+ [cytosol] + Phosphate [cytosol]
   Genes: WP_056863401.1 or WP_056863582.1 or WP_228941953.1
   Rhea 10376, 10377; MetaNetX MNXR96950

116. Molybdate transport via ABC system, EC 3.6.3.29
   ATP [cytosol] + H2O [cytosol] + Molybdate [extracellular space] -> ADP [cytosol] + H+ [cytosol] + Molybdate [cytosol] + Phosphate [cytosol]
   Genes: WP_056862290.1 or WP_056864857.1 or (WP_228941342.1 and WP_228941343.1 and WP_228941344.1)
   Rhea 22020, 22021; MetaNetX MNXR101689

117. T06232b, EC 3.6.3.29
   ATP [cytosol] + H2O [cytosol] + Molybdate [cytosol] -> ADP [cytosol] + H+ [cytosol] + Molybdate [extracellular space] + Phosphate [cytosol]
   Genes: WP_228941342.1 and WP_228941343.1 and WP_228941344.1

118. D-ribose transport via ABC system, EC 3.6.3.17
   ATP [cytosol] + H2O [cytosol] + D-Ribose [extracellular space] -> ADP [cytosol] + H+ [cytosol] + Phosphate [cytosol] + D-Ribose [cytosol]
   Genes: WP_228941227.1 or (WP_056903562.1 and WP_200920153.1 and WP_228941350.1) or (WP_228941092.1 and WP_228941226.1 and WP_228941227.1) or (WP_228941226.1 and WP_228941227.1 and WP_228941362.1) or (WP_165699020.1 and WP_228941347.1 and WP_228941348.1 and WP_228941349.1)
   Rhea 29903, 29904; MetaNetX MNXR104034

119. D ribose transport out via ABC system
   ATP [cytosol] + H2O [cytosol] + D-Ribose [cytosol] -> ADP [cytosol] + H+ [cytosol] + Phosphate [cytosol] + D-Ribose [extracellular space]
   Genes: WP_228941092.1 and WP_228941226.1 and WP_228941227.1
   Rhea 29903, 29904; MetaNetX MNXR104035

Boundary reactions, extracellular space, both ways: 4-Hydroxy-benzyl alcohol; Coenzyme A; Chloride; 1-deoxy-D-xylulose; 3-[(3aS,4S,5R,7aS)-5-hydroxy-7a-methyl-1-oxo-octahydro-1H-indene-4-carboxylate.

Boundary reactions, cytosol, both ways: Acetyl-cystine-bimane; Arsenite; Bimane; Benzaldehyde.

Boundary reactions, cytosol, leaves the system: Staphyloferrin B.

Boundary reactions, extracellular space, leaves the system: Folate.

Genes: WP_056862421.1, WP_056864531.1, WP_056865031.1, WP_056903546.1, WP_082503315.1, WP_228941545.1, WP_228941546.1, WP_056903562.1, WP_228941090.1, WP_056864325.1, WP_228943202.1, WP_228943059.1, WP_056863753.1, WP_228941414.1, WP_228941415.1, WP_082500385.1, WP_200919156.1, WP_228941604.1, WP_056864783.1, WP_056864784.1, WP_056905349.1, WP_193662011.1, WP_193662014.1, WP_228942308.1, WP_228942309.1, WP_228942310.1, WP_162242278.1, WP_228943510.1, WP_056863773.1, WP_228941716.1, WP_056863401.1, WP_056863582.1, WP_228941953.1, WP_056862770.1, WP_056862771.1, WP_228942977.1, WP_228943178.1, WP_056864374.1, WP_228941426.1, WP_228942978.1, WP_200918951.1, WP_056863168.1, WP_228942180.1, WP_228943480.1, WP_056862732.1, WP_200920153.1, WP_228941350.1, WP_165699020.1, WP_228941347.1, WP_228941348.1, WP_228941349.1, WP_056863171.1, WP_228943005.1, WP_056903547.1, WP_228942989.1, WP_228941523.1, WP_056862538.1, WP_056862541.1, WP_056904499.1, WP_156697704.1, WP_228943039.1, WP_228943334.1, WP_228942449.1, WP_056903561.1, WP_228941088.1, WP_228941188.1, WP_056863235.1, WP_056862594.1, WP_228943531.1, WP_156697944.1, WP_228941392.1, WP_193661215.1, WP_056864331.1, WP_228942579.1, WP_056863167.1, WP_056862290.1, WP_056864857.1, WP_228941342.1, WP_228941343.1, WP_228941344.1, WP_228941561.1, WP_228941562.1, WP_056863405.1, WP_056863412.1, WP_056863403.1, WP_056863404.1, WP_228942507.1, WP_228941595.1, WP_228941795.1, WP_228941793.1, WP_228941794.1, WP_228941796.1, WP_228941227.1, WP_228941092.1, WP_228941226.1, WP_228941362.1, WP_228943337.1, WP_056863198.1, WP_228942435.1, WP_228943084.1, WP_228942193.1, WP_056862186.1, WP_056862187.1, WP_082499881.1, WP_228943170.1, WP_056864809.1, WP_228943171.1, WP_228943172.1, WP_228943060.1, WP_228943061.1, WP_228941103.1, WP_228941800.1, WP_228942387.1, WP_228941669.1, WP_228941770.1, WP_056903903.1, WP_056863723.1, WP_228942580.1

Subsystem: Transport